AGORA2 Cutibacterium acnes FZ1 2 0: Reactions with no subsystem
Organism: Cutibacterium acnes FZ1 2 0
23 reactions and 54 genes.

- ADP [cytosol] + 4 proton [extracellular space] + hydrogenphosphate [cytosol] -> ATP [cytosol] + Water [cytosol] + 3 proton [cytosol]. ATP synthase (four protons for one ATP) (EC 3.6.3.14), encoded by unknown gene and TIA1EST31_RS04995 and TIA1EST31_RS05000 and unknown gene and (TIA1EST31_RS05015 or WP_002516827.1) and TIA1EST31_RS05005 and unknown gene and TIA1EST31_RS04975 and TIA1EST31_RS05010.
- 2 Ferrocytochrome C + 2 proton + 0.5 O2 -> 2 Ferricytochrome c + Water in the cytosol. cytochrome-c oxidase (2 protons) (EC 1.9.3.1), encoded by TIA1EST31_RS07495 or TIA1EST31_RS07490 or TIA1EST31_RS07435.
- 2 Ferrocytochrome C [cytosol] + 6 proton [cytosol] + 0.5 O2 [cytosol] -> 2 Ferricytochrome c [cytosol] + Water [cytosol] + 4 proton [extracellular space]. cytochrome-c oxidase (H+/e- = 2) (EC 1.9.3.1), encoded by TIA1EST31_RS07435 and unknown gene and TIA1EST31_RS07495 and TIA1EST31_RS07490.
- 2 proton [cytosol] + 0.5 O2 [cytosol] + Ubiquinol-8 [cytosol] -> Water [cytosol] + 2 proton [extracellular space] + Ubiquinone-8 [cytosol]. cytochrome oxidase bd (ubiquinol-8: 2 protons) (EC 1.10.3.14), encoded by 1276649.3.194.peg or 1276649.3.195.peg.
- 2 Fe2+ + proton + Nicotinamide adenine dinucleotide <-> 2 Fe3+ + Nicotinamide adenine dinucleotide - reduced in the cytosol. Fe2 NAD oxidoreductase, encoded by TIA1EST31_RS01035.
- 0.0079397 10-Formyltetrahydrofolate + 0.0079397 2-Demethylmenaquinone 8 + 0.0079397 5-Methyltetrahydrofolate + 0.0079397 acyl carrier protein + 0.0018061 Peptidoglycan polymer (n subunits) + 0.0079397 Adenosylcobalamin + 0.0018061 Anteisoheptadecanoyllipoteichoic acid (n=24), linked, unsubstituted + 0.0018061 Anteisoheptadecanoyllipoteichoic acid (n=24), linked, N-acetyl-D-glucosamine + 0.0018061 Anteisoheptadecanoyllipoteichoic acid (n=24), linked, D-alanine substituted + 0.0018061 Anteisoheptadecanoyllipoteichoic acid (n=24), linked, glucose substituted + 0.26756 L-alanine + 0.0079397 S-Adenosyl-L-methionine + 0.1934 L-arginine + 0.14833 L-asparagine + 0.14833 L-aspartate + 41.2914 ATP + 0.0079397 calcium(2+) + 0.0079397 Chloride + 0.0085871 cardiolipin (tetraoctadecanoyl, n-C18:0) + 0.0085871 cardiolipin (14-methyl-hexadecanoyl, anteiso-C17) + 0.0085871 cardiolipin (15-methyl-hexadecanoyl, iso-C17) + 0.0079397 Coenzyme A + 0.0079397 Co2+ + 0.026124 CTP + 0.0079397 Cu2+ + 0.056954 L-cysteine + 0.010748 dATP + 0.016122 dCTP + 0.016122 dGTP + DNA replication + 0.010748 dTTP + 0.0079397 Flavin adenine dinucleotide oxidized + 0.0079397 Fe2+ + 0.0079397 Fe3+ + 0.261 L-glutamine + 0.261 L-glutamate + 0.40933 Glycine + 0.0018061 glycerol teichoic acid (n=45), linked, unsubstituted + 0.0018061 glycerol teichoic acid (n=45), linked, D-ala substituted + 0.0018061 glycerol teichoic acid (n=45), linked, glucose substituted + 0.0079397 Reduced glutathione + 0.042403 GTP + 41.257 proton + 0.081948 L-histidine + 0.0018061 Isoheptadecanoyllipoteichoic acid (n=24), linked, unsubstituted + 0.0018061 Isoheptadecanoyllipoteichoic acid (n=24), linked, N-acetyl-D-glucosamine + 0.0018061 Isoheptadecanoyllipoteichoic acid (n=24), linked, D-alanine substituted + 0.0018061 Isoheptadecanoyllipoteichoic acid (n=24), linked, glucose substituted + 0.27043 L-isoleucine + 0.0079397 potassium + 0.34746 L-leucine + 0.3237 L-lysine + 0.1135 L-methionine + 0.0079397 magnesium + 0.0079397 Mn2+ + 0.0079397 Menaquinone 8 + 0.0079397 Nicotinamide adenine dinucleotide + 0.0079397 Nicotinamide adenine dinucleotide phosphate + 0.0085871 phosphatidylethanolamine (dioctadecanoyl, n-C18:0) + 0.0085871 Phosphatidylethanolamine (14-methyl-hexadecanoyl, anteiso-C17) + 0.0085871 Phosphatidylethanolamine (15-methyl-hexadecanoyl, iso-C17) + 0.0085871 Phosphatidylglycerol (dioctadecanoyl, n-C18:0) + 0.0085871 Phosphatidylglycerol (14-methyl-hexadecanoyl, anteiso-C17) + 0.0085871 Phosphatidylglycerol (15-methyl-hexadecanoyl, iso-C17) + 0.17619 L-phenylalanine + 0.0079397 Protoheme + 0.16103 L-proline + Protein biosynthesis + 0.0079397 Putrescine + 0.0079397 Pyridoxal 5-phosphate + 0.0079397 Ubiquinone-8 + 0.0079397 Riboflavin + RNA transcription + 0.21675 L-serine + 0.0079397 Siroheme + 0.0079397 sulfate + 0.0079397 Spermidine + 0.0018061 Stearoyllipoteichoic acid (n=24), linked, unsubstituted + 0.0018061 Stearoyllipoteichoic acid (n=24), linked, N-acetyl-D-glucosamine + 0.0018061 Stearoyllipoteichoic acid (n=24), linked, D-alanine substituted + 0.0018061 Stearoyllipoteichoic acid (n=24), linked, glucose substituted + 0.0018061 minor teichoic acid (acetylgalactosamine glucose phosphate, n=30) + 0.0079397 5,6,7,8-Tetrahydrofolate + 0.0079397 Thiamine diphosphate + 0.18684 L-threonine + 0.054496 L-tryptophan + 0.11104 L-tyrosine + 0.0018061 Undecaprenyl diphosphate + 0.001806 UDP-D-glucuronate + 0.028225 UTP + 0.30772 L-valine + 0.0079397 Zinc -> 0.0072242 Peptidoglycan polymer (n-1 subunits) + 41.257 ADP + 0.0079397 apoprotein + Produced biomass + 0.0079397 Cobinamide + 0.0079397 5,6-Dimethylbenzimidazole + 45.354 Water + 41.2491 hydrogenphosphate + 0.18489 Diphosphate in the cytosol. bio1, no gene assigned.
- proton + Nicotinamide adenine dinucleotide - reduced + Riboflavin -> Nicotinamide adenine dinucleotide + Reduced riboflavin in the cytosol. flavin reductase (NAD) (EC 1.5.1.36, 1.5.1.41), encoded by TIA1EST31_RS02750.
- Hydrogen [cytosol] + 2 proton [cytosol] + Ubiquinone-8 [cytosol] -> 2 proton [extracellular space] + Ubiquinol-8 [cytosol]. hydrogenase (ubiquinone-8: 2 protons) (EC 1.12.99.6), encoded by unknown genes and TIA1EST31_RS09975 and unknown genes.
- proton + Nicotinamide adenine dinucleotide - reduced + Ubiquinone-8 -> Nicotinamide adenine dinucleotide + Ubiquinol-8 in the cytosol. NADH dehydrogenase (ubiquinone-8 ) (EC 1.6.5.3), encoded by WP_002516088.1 or WP_002515932.1 or WP_002516075.1 or WP_002516021.1 or TIA1EST31_RS10080 or WP_002517111.1.
- 4.5 proton [cytosol] + Nicotinamide adenine dinucleotide - reduced [cytosol] + Ubiquinone-8 [cytosol] -> 3.5 proton [extracellular space] + Nicotinamide adenine dinucleotide [cytosol] + Ubiquinol-8 [cytosol]. NADH dehydrogenase (ubiquinone-8 & 3.5 protons) (EC 1.6.5.3), encoded by TIA1EST31_RS01955 and TIA1EST31_RS01935 and TIA1EST31_RS01960 and TIA1EST31_RS01950 and TIA1EST31_RS01900 and TIA1EST31_RS01965 and (TIA1EST31_RS01940 or TIA1EST31_RS02065) and TIA1EST31_RS01930 and (TIA1EST31_RS02055 or TIA1EST31_RS01905) and TIA1EST31_RS01925 and (TIA1EST31_RS09525 or TIA1EST31_RS01915) and TIA1EST31_RS01920 and TIA1EST31_RS01945 and (TIA1EST31_RS01910 or TIA1EST31_RS02060).
- 2 proton [cytosol] + Nitrate [cytosol] + Ubiquinol-8 [cytosol] -> Water [cytosol] + 2 proton [extracellular space] + Nitrite [cytosol] + Ubiquinone-8 [cytosol]. Nitrate reductase (Ubiquinol-8) (EC 1.7.99.4), encoded by 1276649.3.537_3.peg or 1276649.3.538_4.peg or 1276649.3.539_2.peg or 1276649.3.540_1.peg.
- Glycerol 3-phosphate + Chinone <-> Dihydroxyacetone phosphate + Hydroquinone in the cytosol. sn-glycerol 3-phosphate:quinone oxidoreductase, encoded by WP_002516474.1.
- 4 proton [cytosol] + Menaquinol 8 [cytosol] + 0.5 O2 [cytosol] -> Water [cytosol] + 4 proton [extracellular space] + Menaquinone 8 [cytosol]. Cytochrome oxidase, proton pump (Menaquinol) (EC 1.10.3.12), encoded by 1276649.3.748_5.peg or 1276649.3.749_6.peg or 1276649.3.750_8.peg or 1276649.3.761_7.peg.
- proton + Menaquinone 8 + Nicotinamide adenine dinucleotide - reduced -> Menaquinol 8 + Nicotinamide adenine dinucleotide in the cytosol. NADH dehydrogenase (menaquinone-8 & 0 protons) (EC 1.6.5.3), encoded by WP_002517111.1 or TIA1EST31_RS10080 or WP_002516021.1 or WP_002516075.1 or WP_002516088.1 or WP_002515932.1.
- 2 proton [cytosol] + Menaquinol 8 [cytosol] + 0.5 O2 [cytosol] -> Water [cytosol] + 2 proton [extracellular space] + Menaquinone 8 [cytosol]. cytochrome oxidase bd (menaquinol-8: 2 protons) (EC 1.10.3.12), encoded by 1276649.3.194.peg or 1276649.3.195.peg.
- Dimethyl sulfoxide + Menaquinol 8 -> Dimethyl sulfide + Water + Menaquinone 8 in the cytosol. Dimethyl sulfoxide reductase (Menaquinol 8) (EC 1.8.5.3), encoded by TIA1EST31_RS08405 and TIA1EST31_RS08400 and TIA1EST31_RS08410.
- Dimethyl sulfoxide [extracellular space] + Menaquinol 8 [cytosol] -> Dimethyl sulfide [extracellular space] + Water [extracellular space] + Menaquinone 8 [cytosol]. Dimethyl sulfoxide reductase (Menaquinol), encoded by 1276649.3.545_18.peg or 1276649.3.546_17.peg or 1276649.3.547_13.peg.
- 2 proton [cytosol] + Menaquinol 8 [cytosol] + Nitrate [cytosol] -> Water [cytosol] + 2 proton [extracellular space] + Menaquinone 8 [cytosol] + Nitrite [cytosol]. Nitrate reductase (Menaquinol-8) (EC 1.7.99.4), encoded by 1276649.3.537_3.peg or 1276649.3.538_4.peg or 1276649.3.539_2.peg or 1276649.3.540_1.peg.
- proton + Menaquinol 8 + Trimethylamine N-oxide -> Water + Menaquinone 8 + trimethylamine in the cytosol. Trimethylamine N-oxide reductase (menaquinol 8) (EC 1.6.6.9), encoded by TIA1EST31_RS08400 and TIA1EST31_RS08405 and TIA1EST31_RS08410.
- 2-Demethylmenaquinol 8 + Dimethyl sulfoxide -> 2-Demethylmenaquinone 8 + Dimethyl sulfide + Water in the cytosol. Dimethyl sulfoxide reductase (Demethylmenaquinol 8) (EC 1.8.5.3), encoded by TIA1EST31_RS08410 and TIA1EST31_RS08405 and TIA1EST31_RS08400.
- 2-Demethylmenaquinone 8 + proton + Nicotinamide adenine dinucleotide - reduced -> 2-Demethylmenaquinol 8 + Nicotinamide adenine dinucleotide in the cytosol. NADH dehydrogenase (demethylmenaquinone-8 & 0 protons) (EC 1.6.5.3), encoded by WP_002516021.1 or TIA1EST31_RS10080 or WP_002517111.1 or WP_002515932.1 or WP_002516088.1 or WP_002516075.1.
- 2-Demethylmenaquinol 8 [cytosol] + Dimethyl sulfoxide [extracellular space] -> 2-Demethylmenaquinone 8 [cytosol] + Dimethyl sulfide [extracellular space] + Water [extracellular space]. Dimethyl sulfoxide reductase (2-demethylmenaquinone), encoded by 1276649.3.545_18.peg or 1276649.3.546_17.peg or 1276649.3.547_13.peg.
- 2-Demethylmenaquinol 8 + proton + Trimethylamine N-oxide -> 2-Demethylmenaquinone 8 + Water + trimethylamine in the cytosol. Trimethylamine N-oxide reductase (demethylmenaquinol 8) (EC 1.6.6.9), encoded by TIA1EST31_RS08400 and TIA1EST31_RS08405 and TIA1EST31_RS08410.